AGORA2 Enterococcus faecalis E99: Glycerophospholipid metabolism (part 2 of 2)
Organism: Enterococcus faecalis E99
157 reactions and 23 genes.

80. isotetradecanoyl-glycerol-3-phosphate O-acyltransferase, EC 2.3.1.15
   Glycerol 3-phosphate + H+ + fa1coa,Iso-C14:0 CoA Isotetradecanoyl-CoA => 1-isotetradecanoyl-sn-glycerol 3-phosphate (12-methyl-tridecanoyl, iso-C14) + CoA  (cytosol)
   Genes: WM9_RS13935 and WM9_RS05920
   MetaNetX MNXR28664

81. isotetradecanoyl-1-acylglycerol-3-phosphate O-acyltransferase, EC 2.3.1.51
   1-isotetradecanoyl-sn-glycerol 3-phosphate (12-methyl-tridecanoyl, iso-C14) + fa1coa,Iso-C14:0 CoA Isotetradecanoyl-CoA => CoA + H+ + 1,2-diisotetradecanoyl-sn-glycerol 3-phosphate (12-methyl-tridecanoyl, iso-C14)  (cytosol)
   Genes: WM9_RS18015
   MetaNetX MNXR28673

82. isotetradecanoyl-phosphatidate cytidylyltransferase, EC 2.7.7.41
   CTP + H+ + 1,2-diisotetradecanoyl-sn-glycerol 3-phosphate (12-methyl-tridecanoyl, iso-C14) => CDP-1,2-diisotetradecanoylglycerol (12-methyl-tridecanoyl, iso-C14) + Diphosphate  (cytosol)
   Genes: WM9_RS17270
   MetaNetX MNXR80503

83. isotetradecanoyl-CDPdiacylglycerolsn-glycerol-3-phosphate 3-phosphatidyltransferase, EC 2.7.8.5
   CDP-1,2-diisotetradecanoylglycerol (12-methyl-tridecanoyl, iso-C14) + Glycerol 3-phosphate => CMP + H+ + Phosphatidylglycerophosphate (12-methyltridecanoyl, iso-C14)  (cytosol)
   Genes: WM9_RS06130
   MetaNetX MNXR28718

84. isopentadecanoyl-glycerol-3-phosphate O-acyltransferase, EC 2.3.1.15
   Glycerol 3-phosphate + H+ + fa3coa,Iso-C15:0 CoA Isopentadecanoyl-CoA => 1-isopentadecanoyl-sn-glycerol 3-phosphate (13-methyl-tetradecanoyl, iso-C15) + CoA  (cytosol)
   Genes: WM9_RS05920 and WM9_RS13935
   MetaNetX MNXR28665

85. isopentadecanoyl-1-acylglycerol-3-phosphate O-acyltransferase, EC 2.3.1.51
   1-isopentadecanoyl-sn-glycerol 3-phosphate (13-methyl-tetradecanoyl, iso-C15) + fa3coa,Iso-C15:0 CoA Isopentadecanoyl-CoA => CoA + H+ + 1,2-diisopentadecanoyl-sn-glycerol 3-phosphate (13-methyl-tetradecanoyl, iso-C15)  (cytosol)
   Genes: WM9_RS18015
   MetaNetX MNXR28674

86. isopentadecanoyl-phosphatidate cytidylyltransferase, EC 2.7.7.41
   CTP + H+ + 1,2-diisopentadecanoyl-sn-glycerol 3-phosphate (13-methyl-tetradecanoyl, iso-C15) => CDP-1,2-diisopentadecanoylglycerol (13-methyl-tetradecanoyl, iso-C15) + Diphosphate  (cytosol)
   Genes: WM9_RS17270
   MetaNetX MNXR80504

87. isopentadecanoyl-CDPdiacylglycerolsn-glycerol-3-phosphate 3-phosphatidyltransferase, EC 2.7.8.5
   CDP-1,2-diisopentadecanoylglycerol (13-methyl-tetradecanoyl, iso-C15) + Glycerol 3-phosphate => CMP + H+ + Phosphatidylglycerophosphate (13-methyltetradecanoyl, iso-C15)  (cytosol)
   Genes: WM9_RS06130
   MetaNetX MNXR28719

88. isohexadecanoyl-glycerol-3-phosphate O-acyltransferase, EC 2.3.1.15
   Glycerol 3-phosphate + H+ + fa6coa,Iso-C16:0 CoA Isohexadecanoyl-CoA => 1-isohexadecanoyl-sn-glycerol 3-phosphate (14-methyl-pentadecanoyl, iso-C16) + CoA  (cytosol)
   Genes: WM9_RS05920 and WM9_RS13935
   MetaNetX MNXR28667

89. isohexadecanoyl-1-acylglycerol-3-phosphate O-acyltransferase, EC 2.3.1.51
   1-isohexadecanoyl-sn-glycerol 3-phosphate (14-methyl-pentadecanoyl, iso-C16) + fa6coa,Iso-C16:0 CoA Isohexadecanoyl-CoA => CoA + H+ + 1,2-diisohexadecanoyl-sn-glycerol 3-phosphate (14-methyl-pentadecanoyl, iso-C16)  (cytosol)
   Genes: WM9_RS18015
   MetaNetX MNXR28676

90. isohexadecanoyl-phosphatidate cytidylyltransferase, EC 2.7.7.41
   CTP + H+ + 1,2-diisohexadecanoyl-sn-glycerol 3-phosphate (14-methyl-pentadecanoyl, iso-C16) => CDP-1,2-diisohexadecanoylglycerol (14-methyl-pentadecanoyl, iso-C16) + Diphosphate  (cytosol)
   Genes: WM9_RS17270
   MetaNetX MNXR80506

91. isohexadecanoyl-CDPdiacylglycerolsn-glycerol-3-phosphate 3-phosphatidyltransferase, EC 2.7.8.5
   CDP-1,2-diisohexadecanoylglycerol (14-methyl-pentadecanoyl, iso-C16) + Glycerol 3-phosphate => CMP + H+ + Phosphatidylglycerophosphate (14-methylpentadecanoyl, iso-C16)  (cytosol)
   Genes: WM9_RS06130
   MetaNetX MNXR28721

92. isoheptadecanoyl-glycerol-3-phosphate O-acyltransferase, EC 2.3.1.15
   Glycerol 3-phosphate + fa11coa, Iso-C17:0 CoA Isoheptadecanoyl-CoA => 1-isoheptadecanoyl-sn-glycerol 3-phosphate (15-methyl-hexadecanoyl, iso-C17) + CoA  (cytosol)
   Genes: WM9_RS05920 and WM9_RS13935
   MetaNetX MNXR28662

93. isoheptadecanoyl-1-acylglycerol-3-phosphate O-acyltransferase, EC 2.3.1.51
   1-isoheptadecanoyl-sn-glycerol 3-phosphate (15-methyl-hexadecanoyl, iso-C17) + fa11coa, Iso-C17:0 CoA Isoheptadecanoyl-CoA => CoA + 1,2-diisoheptadecanoyl-sn-glycerol 3-phosphate (15-methyl-hexadecanoyl, iso-C17)  (cytosol)
   Genes: WM9_RS18015
   MetaNetX MNXR28672

94. isoheptadecanoyl-phosphatidate cytidylyltransferase, EC 2.7.7.41
   CTP + H+ + 1,2-diisoheptadecanoyl-sn-glycerol 3-phosphate (15-methyl-hexadecanoyl, iso-C17) => CDP-1,2-diisoheptadecanoylglycerol (15-methyl-hexadecanoyl, iso-C17) + Diphosphate  (cytosol)
   Genes: WM9_RS17270
   MetaNetX MNXR80501

95. isoheptadecanoyl-CDPdiacylglycerolsn-glycerol-3-phosphate 3-phosphatidyltransferase, EC 2.7.8.5
   CDP-1,2-diisoheptadecanoylglycerol (15-methyl-hexadecanoyl, iso-C17) + Glycerol 3-phosphate => CMP + H+ + Phosphatidylglycerophosphate (15-methyl-hexadecanoyl, iso-C17)  (cytosol)
   Genes: WM9_RS06130
   MetaNetX MNXR28716

96. isoheptadecanoyl-Phosphatidylglycerophosphate phosphohydrolase, EC 3.1.3.27
   H2O + Phosphatidylglycerophosphate (15-methyl-hexadecanoyl, iso-C17) => Phosphatidylglycerol (15-methyl-hexadecanoyl, iso-C17) + phosphate  (cytosol)
   MetaNetX MNXR28722

97. isoheptadecanoyl-CDPdiacylglycerol-serine O-phosphatidyltransferase, EC 2.7.8.8
   CDP-1,2-diisoheptadecanoylglycerol (15-methyl-hexadecanoyl, iso-C17) + L-serine => CMP + H+ + Phosphatidylserine (15-methyl-hexadecanoyl, iso-C17)  (cytosol)
   MetaNetX MNXR28683

98. isoheptadecanoyl-phosphatidylserine decarboxylase, EC 4.1.1.65
   H+ + Phosphatidylserine (15-methyl-hexadecanoyl, iso-C17) => CO2 + Phosphatidylethanolamine (15-methyl-hexadecanoyl, iso-C17)  (cytosol)
   MetaNetX MNXR28689

99. isoheptadecanoyl-phosphatidic acid phosphatase, EC 3.1.3.4
   H2O + 1,2-diisoheptadecanoyl-sn-glycerol 3-phosphate (15-methyl-hexadecanoyl, iso-C17) => 1,2-Diisoheptadecanoyl-sn-glycerol + phosphate  (cytosol)
   MetaNetX MNXR28695

100. isoheptadecanoyl-Diacylglycerol kinase, EC 2.7.1.107
   1,2-Diisoheptadecanoyl-sn-glycerol + ATP => ADP + H+ + 1,2-diisoheptadecanoyl-sn-glycerol 3-phosphate (15-methyl-hexadecanoyl, iso-C17)  (cytosol)
   Genes: WM9_RS16890
   MetaNetX MNXR28710

101. glycerol-3-phosphate cytidylyltransferase, EC 2.7.7.39
   CTP + Glycerol 3-phosphate + H+ => CDPglycerol + Diphosphate  (cytosol)
   Genes: WM9_RS12050 or WM9_RS16260
   MetaNetX MNXR99874

102. Glycerol-3-Phosphate Dehydrogenase (NAD), EC 1.1.1.94
   Glycerol 3-phosphate + NAD+ <=> Dihydroxyacetone phosphate + H+ + NADH  (cytosol)
   Genes: WM9_RS14445
   MetaNetX MNXR2438

103. Alkaline Phosphatase, EC 3.1.3.1
   Dihydroxyacetone phosphate + H2O => glycerone + phosphate  (cytosol)
   Genes: WM9_RS05310
   MetaNetX MNXR662

104. glycerol-3-phosphate dehydrogenase (NADP), EC 1.1.1.94
   Glycerol 3-phosphate + NADP+ => Dihydroxyacetone phosphate + H+ + NADPH  (cytosol)
   Genes: WM9_RS14445
   Rhea 11099; KEGG R00844; MetaNetX MNXR99877

105. glycerol 3 phosphate oxidase, EC 1.1.3.21
   Glycerol 3-phosphate + O2 => Dihydroxyacetone phosphate + Hydrogen peroxide  (cytosol)
   Genes: WM9_RS15190
   MetaNetX MNXR14674

106. Phosphatidylserine syntase (n-C18:0), EC 2.7.8.8
   CDP-1,2-dioctadecanoylglycerol + L-serine => CMP + H+ + phosphatidylserine (dioctadecanoyl, n-C18:0)  (cytosol)
   MetaNetX MNXR69817

107. Phosphatidylserine decarboxylase (n-C18:0), EC 4.1.1.65
   H+ + phosphatidylserine (dioctadecanoyl, n-C18:0) => CO2 + phosphatidylethanolamine (dioctadecanoyl, n-C18:0)  (cytosol)
   MetaNetX MNXR69806

108. apolipoprotein N acyl transferase, EC 2.3.1.-
   Acetyl-CoA + H2O + 2,3,4,5-Tetrahydrodipicolinate <=> N Acetyl L 2 amino 6 oxopimelate + CoA  (cytosol)
   Genes: 1169284.3.1654.peg
   MetaNetX MNXR7835

109. 6-carboxyhexanoate-CoA ligase, EC 6.2.1.14
   ATP + CoA + Pimelate => AMP + Pimeloyl-CoA + Diphosphate  (cytosol)
   MetaNetX MNXR1141

110. diacylglycerol kinase (n-C12:0), EC 2.7.1.107
   1,2-Diacyl-sn-glycerol (didodecanoyl, n-C12:0) + ATP => ADP + H+ + 1,2-didodecanoyl-sn-glycerol 3-phosphate  (cytosol)
   Genes: WM9_RS16890
   MetaNetX MNXR94179

111. diacylglycerol kinase (n-C14:0), EC 2.7.1.107
   1,2-Diacyl-sn-glycerol (ditetradecanoyl, n-C14:0) + ATP => ADP + H+ + 1,2-ditetradecanoyl-sn-glycerol 3-phosphate  (cytosol)
   Genes: WM9_RS16890
   MetaNetX MNXR94180

112. diacylglycerol kinase (n-C14:1), EC 2.7.1.107
   1,2-Diacyl-sn-glycerol (ditetradec-7-enoyl, n-C14:1) + ATP => ADP + H+ + 1,2-ditetradec-7-enoyl-sn-glycerol 3-phosphate  (cytosol)
   Genes: WM9_RS16890
   MetaNetX MNXR94181

113. diacylglycerol kinase (n-C16:0), EC 2.7.1.107
   1,2-Diacyl-sn-glycerol (dihexadecanoyl, n-C16:0) + ATP => ADP + H+ + 1,2-dihexadecanoyl-sn-glycerol 3-phosphate  (cytosol)
   Genes: WM9_RS16890
   MetaNetX MNXR82117

114. diacylglycerol kinase (n-C16:1), EC 2.7.1.107
   1,2-Diacyl-sn-glycerol (dihexadec-9-enoyl, n-C16:1) + ATP => ADP + H+ + 1,2-dihexadec-9-enoyl-sn-glycerol 3-phosphate  (cytosol)
   Genes: WM9_RS16890
   MetaNetX MNXR94182

115. diacylglycerol kinase (n-C18:1), EC 2.7.1.107
   1,2-Diacyl-sn-glycerol (dioctadec-11-enoyl, n-C18:1) + ATP => ADP + H+ + 1,2-dioctadec-11-enoyl-sn-glycerol 3-phosphate  (cytosol)
   Genes: WM9_RS16890
   MetaNetX MNXR94184

116. Glycerophosphodiester Phosphodiesterase (Glycerophosphocholine), EC 3.1.4.2, 3.1.4.46
   sn-Glycero-3-phosphocholine + H2O => Choline + Glycerol 3-phosphate + H+  (cytosol)
   Genes: WM9_RS16235 or WM9_RS09795 or WM9_RS15080
   Rhea 16064; KEGG R01030; MetaNetX MNXR100410

117. anteisopentadecanoyl-Diacylglycerol kinase, EC 2.7.1.107
   1,2-Dianteisopentadecanoyl-sn-glycerol + ATP => ADP + H+ + 1,2-dianteisopentadecanoyl-sn-glycerol 3-phosphate (12-methyl-tetradecanoyl, anteiso-C15)  (cytosol)
   Genes: WM9_RS16890
   MetaNetX MNXR28714

118. isohexadecanoyl-Diacylglycerol kinase, EC 2.7.1.107
   1,2-Diisohexadecanoyl-sn-glycerol + ATP => ADP + H+ + 1,2-diisohexadecanoyl-sn-glycerol 3-phosphate (14-methyl-pentadecanoyl, iso-C16)  (cytosol)
   Genes: WM9_RS16890
   MetaNetX MNXR28715

119. isopentadecanoyl-Diacylglycerol kinase, EC 2.7.1.107
   1,2-Diisopentadecanoyl-sn-glycerol + ATP => ADP + H+ + 1,2-diisopentadecanoyl-sn-glycerol 3-phosphate (13-methyl-tetradecanoyl, iso-C15)  (cytosol)
   Genes: WM9_RS16890
   MetaNetX MNXR28713

120. isotetradecanoyl-Diacylglycerol kinase, EC 2.7.1.107
   1,2-Diisotetradecanoyl-sn-glycerol + ATP => ADP + H+ + 1,2-diisotetradecanoyl-sn-glycerol 3-phosphate (12-methyl-tridecanoyl, iso-C14)  (cytosol)
   Genes: WM9_RS16890
   MetaNetX MNXR28712

121. Lysophospholipase L1 (2-acylglycerophosphoethanolamine, n-C12:0), EC 3.1.1.5
   1-Acyl-sn-glycero-3-phosphoethanolamine (n-C12:0) + H2O => laurate + sn-Glycero-3-phosphoethanolamine + H+  (cytosol)
   Genes: WM9_RS04405
   MetaNetX MNXR94194

122. Glycerophosphodiester phosphodiesterase (Glycerophosphoethanolamine), EC 3.1.4.46
   sn-Glycero-3-phosphoethanolamine + H2O => Ethanolamine + Glycerol 3-phosphate + H+  (cytosol)
   Genes: WM9_RS15080 or WM9_RS09795 or WM9_RS16235
   MetaNetX MNXR2803

123. Lysophospholipase L1 (2-acylglycerophosphoethanolamine, n-C14:0), EC 3.1.1.5
   1-Acyl-sn-glycero-3-phosphoethanolamine (n-C14:0) + H2O => sn-Glycero-3-phosphoethanolamine + H+ + tetradecanoate (n-C14:0)  (cytosol)
   Genes: WM9_RS04405
   MetaNetX MNXR3277

124. Lysophospholipase L1 (2-acylglycerophosphoethanolamine, n-C14:1), EC 3.1.1.5
   1-Acyl-sn-glycero-3-phosphoethanolamine (n-C14:1) + H2O => sn-Glycero-3-phosphoethanolamine + H+ + tetradecenoate (n-C14:1)  (cytosol)
   Genes: WM9_RS04405
   MetaNetX MNXR94195

125. Lysophospholipase L1 (2-acylglycerophosphoethanolamine, n-C16:0), EC 3.1.1.5
   1-Acyl-sn-glycero-3-phosphoethanolamine (n-C16:0) + H2O => sn-Glycero-3-phosphoethanolamine + H+ + Hexadecanoate (n-C16:0)  (cytosol)
   Genes: WM9_RS04405
   MetaNetX MNXR3279

126. Lysophospholipase L1 (2-acylglycerophosphoethanolamine, n-C16:1), EC 3.1.1.5
   1-Acyl-sn-glycero-3-phosphoethanolamine (n-C16:1) + H2O => sn-Glycero-3-phosphoethanolamine + H+ + Hexadecenoate (n-C16:1)  (cytosol)
   Genes: WM9_RS04405
   MetaNetX MNXR94196

127. Lysophospholipase L1 (2-acylglycerophosphoethanolamine, n-C18:0), EC 3.1.1.5
   1-Acyl-sn-glycero-3-phosphoethanolamine (n-C18:0) + H2O => sn-Glycero-3-phosphoethanolamine + H+ + octadecanoate (n-C18:0)  (cytosol)
   Genes: WM9_RS04405
   MetaNetX MNXR80382

128. Lysophospholipase L1 (2-acylglycerophosphoethanolamine, n-C18:1), EC 3.1.1.5
   1-Acyl-sn-glycero-3-phosphoethanolamine (n-C18:1) + H2O => sn-Glycero-3-phosphoethanolamine + H+ + octadecenoate (n-C18:1)  (cytosol)
   Genes: WM9_RS04405
   MetaNetX MNXR80383

129. Lysophospholipase L1 (2-acylglycerophosphoglycerol, n-C12:0), EC 3.1.1.5
   1-Acyl-sn-glycero-3-phosphoglycerol (n-C12:0) + H2O => laurate + Glycerophosphoglycerol + H+  (cytosol)
   Genes: WM9_RS04405
   MetaNetX MNXR94197

130. Glycerophosphodiester phosphodiesterase (Glycerophosphoglycerol), EC 3.1.4.46
   Glycerophosphoglycerol + H2O => Glycerol 3-phosphate + Glycerol + H+  (cytosol)
   Genes: WM9_RS09795 or WM9_RS16235 or WM9_RS15080
   MetaNetX MNXR69183

131. Lysophospholipase L1 (2-acylglycerophosphoglycerol, n-C14:0), EC 3.1.1.5
   1-Acyl-sn-glycero-3-phosphoglycerol (n-C14:0) + H2O => Glycerophosphoglycerol + H+ + tetradecanoate (n-C14:0)  (cytosol)
   Genes: WM9_RS04405
   MetaNetX MNXR94198

132. Lysophospholipase L1 (2-acylglycerophosphoglycerol, n-C14:1), EC 3.1.1.5
   1-Acyl-sn-glycero-3-phosphoglycerol (n-C14:1) + H2O => Glycerophosphoglycerol + H+ + tetradecenoate (n-C14:1)  (cytosol)
   Genes: WM9_RS04405
   MetaNetX MNXR94199

133. Lysophospholipase L1 (2-acylglycerophosphoglycerol, n-C16:0), EC 3.1.1.5
   1-Acyl-sn-glycero-3-phosphoglycerol (n-C16:0) + H2O => Glycerophosphoglycerol + H+ + Hexadecanoate (n-C16:0)  (cytosol)
   Genes: WM9_RS04405
   MetaNetX MNXR94200

134. Lysophospholipase L1 (2-acylglycerophosphoglycerol, n-C16:1), EC 3.1.1.5
   1-Acyl-sn-glycero-3-phosphoglycerol (n-C16:1) + H2O => Glycerophosphoglycerol + H+ + Hexadecenoate (n-C16:1)  (cytosol)
   Genes: WM9_RS04405
   MetaNetX MNXR94201

135. Lysophospholipase L1 (2-acylglycerophosphoglycerol, n-C18:0), EC 3.1.1.5
   1-Acyl-sn-glycero-3-phosphoglycerol (n-C18:0) + H2O => Glycerophosphoglycerol + H+ + octadecanoate (n-C18:0)  (cytosol)
   Genes: WM9_RS04405
   MetaNetX MNXR94202

136. Lysophospholipase L1 (2-acylglycerophosphoglycerol, n-C18:1), EC 3.1.1.5
   1-Acyl-sn-glycero-3-phosphoglycerol (n-C18:1) + H2O => Glycerophosphoglycerol + H+ + octadecenoate (n-C18:1)  (cytosol)
   Genes: WM9_RS04405
   MetaNetX MNXR69346

137. Lysophospholipase L2 (2-acylglycerophosphotidate, n-C12:0), EC 3.1.1.5
   2-dodecanoyl-sn-glycerol 3-phosphate + H2O => laurate + Glycerol 3-phosphate + 2 H+  (cytosol)
   Genes: WM9_RS04405
   MetaNetX MNXR69347

138. Lysophospholipase L2 (2-acylglycerophosphotidate, n-C14:0), EC 3.1.1.5
   2-tetradecanoyl-sn-glycerol 3-phosphate + H2O => Glycerol 3-phosphate + 2 H+ + tetradecanoate (n-C14:0)  (cytosol)
   Genes: WM9_RS04405
   MetaNetX MNXR69348

139. Lysophospholipase L2 (2-acylglycerophosphotidate, n-C14:1), EC 3.1.1.5
   2-tetradec-7-enoyl-sn-glycerol 3-phosphate + H2O => Glycerol 3-phosphate + 2 H+ + tetradecenoate (n-C14:1)  (cytosol)
   Genes: WM9_RS04405
   MetaNetX MNXR69349

140. Lysophospholipase L2 (2-acylglycerophosphotidate, n-C16:0), EC 3.1.1.5
   2-hexadecanoyl-sn-glycerol 3-phosphate + H2O => Glycerol 3-phosphate + 2 H+ + Hexadecanoate (n-C16:0)  (cytosol)
   Genes: WM9_RS04405
   MetaNetX MNXR83224

141. Lysophospholipase L2 (2-acylglycerophosphotidate, n-C16:1), EC 3.1.1.5
   2-hexadec-9-enoyl-sn-glycerol 3-phosphate + H2O => Glycerol 3-phosphate + 2 H+ + Hexadecenoate (n-C16:1)  (cytosol)
   Genes: WM9_RS04405
   MetaNetX MNXR80385

142. Lysophospholipase L2 (2-acylglycerophosphotidate, n-C18:0), EC 3.1.1.5
   2-octadecanoyl-sn-glycerol 3-phosphate + H2O => Glycerol 3-phosphate + 2 H+ + octadecanoate (n-C18:0)  (cytosol)
   Genes: WM9_RS04405
   MetaNetX MNXR83225

143. Lysophospholipase L2 (2-acylglycerophosphotidate, n-C18:1), EC 3.1.1.5
   2-octadec-11-enoyl-sn-glycerol 3-phosphate + H2O => Glycerol 3-phosphate + 2 H+ + octadecenoate (n-C18:1)  (cytosol)
   Genes: WM9_RS04405
   MetaNetX MNXR69352

144. Lysophospholipase L2 (2-acylglycerophosphoethanolamine, n-C12:0), EC 3.1.1.5
   2-Acyl-sn-glycero-3-phosphoethanolamine (n-C12:0) + H2O => laurate + sn-Glycero-3-phosphoethanolamine + H+  (cytosol)
   Genes: WM9_RS04405
   MetaNetX MNXR94217

145. Lysophospholipase L2 (2-acylglycerophosphoethanolamine, n-C14:0), EC 3.1.1.5
   2-Acyl-sn-glycero-3-phosphoethanolamine (n-C14:0) + H2O => sn-Glycero-3-phosphoethanolamine + H+ + tetradecanoate (n-C14:0)  (cytosol)
   Genes: WM9_RS04405
   MetaNetX MNXR3312

146. Lysophospholipase L2 (2-acylglycerophosphoethanolamine, n-C14:1), EC 3.1.1.5
   2-Acyl-sn-glycero-3-phosphoethanolamine (n-C14:1) + H2O => sn-Glycero-3-phosphoethanolamine + H+ + tetradecenoate (n-C14:1)  (cytosol)
   Genes: WM9_RS04405
   MetaNetX MNXR94218

147. Lysophospholipase L2 (2-acylglycerophosphoethanolamine, n-C16:0), EC 3.1.1.5
   2-Acyl-sn-glycero-3-phosphoethanolamine (n-C16:0) + H2O => sn-Glycero-3-phosphoethanolamine + H+ + Hexadecanoate (n-C16:0)  (cytosol)
   Genes: WM9_RS04405
   MetaNetX MNXR69370

148. Lysophospholipase L2 (2-acylglycerophosphoethanolamine, n-C16:1), EC 3.1.1.5
   2-Acyl-sn-glycero-3-phosphoethanolamine (n-C16:1) + H2O => sn-Glycero-3-phosphoethanolamine + H+ + Hexadecenoate (n-C16:1)  (cytosol)
   Genes: WM9_RS04405
   MetaNetX MNXR94219

149. Lysophospholipase L2 (2-acylglycerophosphoethanolamine, n-C18:0), EC 3.1.1.5
   2-Acyl-sn-glycero-3-phosphoethanolamine (n-C18:0) + H2O => sn-Glycero-3-phosphoethanolamine + H+ + octadecanoate (n-C18:0)  (cytosol)
   Genes: WM9_RS04405
   MetaNetX MNXR69371

150. Lysophospholipase L2 (2-acylglycerophosphoethanolamine, n-C18:1), EC 3.1.1.5
   2-Acyl-sn-glycero-3-phosphoethanolamine (n-C18:1) + H2O => sn-Glycero-3-phosphoethanolamine + H+ + octadecenoate (n-C18:1)  (cytosol)
   Genes: WM9_RS04405
   MetaNetX MNXR94220

151. Lysophospholipase L2 (2-acylglycerophosphoglycerol, n-C12:0), EC 3.1.1.5
   2-Acyl-sn-glycero-3-phosphoglycerol (n-C12:0) + H2O => laurate + Glycerophosphoglycerol + H+  (cytosol)
   Genes: WM9_RS04405
   MetaNetX MNXR94221

152. Lysophospholipase L2 (2-acylglycerophosphoglycerol, n-C14:0), EC 3.1.1.5
   2-Acyl-sn-glycero-3-phosphoglycerol (n-C14:0) + H2O => Glycerophosphoglycerol + H+ + tetradecanoate (n-C14:0)  (cytosol)
   Genes: WM9_RS04405
   MetaNetX MNXR94222

153. Lysophospholipase L2 (2-acylglycerophosphoglycerol, n-C14:1), EC 3.1.1.5
   2-Acyl-sn-glycero-3-phosphoglycerol (n-C14:1) + H2O => Glycerophosphoglycerol + H+ + tetradecenoate (n-C14:1)  (cytosol)
   Genes: WM9_RS04405
   MetaNetX MNXR94223

154. Lysophospholipase L2 (2-acylglycerophosphoglycerol, n-C16:0), EC 3.1.1.5
   2-Acyl-sn-glycero-3-phosphoglycerol (n-C16:0) + H2O => Glycerophosphoglycerol + H+ + Hexadecanoate (n-C16:0)  (cytosol)
   Genes: WM9_RS04405
   MetaNetX MNXR94224

155. Lysophospholipase L2 (2-acylglycerophosphoglycerol, n-C16:1), EC 3.1.1.5
   2-Acyl-sn-glycero-3-phosphoglycerol (n-C16:1) + H2O => Glycerophosphoglycerol + H+ + Hexadecenoate (n-C16:1)  (cytosol)
   Genes: WM9_RS04405
   MetaNetX MNXR94225

156. Lysophospholipase L2 (2-acylglycerophosphoglycerol, n-C18:0), EC 3.1.1.5
   2-Acyl-sn-glycero-3-phosphoglycerol (n-C18:0) + H2O => Glycerophosphoglycerol + H+ + octadecanoate (n-C18:0)  (cytosol)
   Genes: WM9_RS04405
   MetaNetX MNXR94226

157. Lysophospholipase L2 (2-acylglycerophosphoglycerol, n-C18:1), EC 3.1.1.5
   2-Acyl-sn-glycero-3-phosphoglycerol (n-C18:1) + H2O => Glycerophosphoglycerol + H+ + octadecenoate (n-C18:1)  (cytosol)
   Genes: WM9_RS04405
   MetaNetX MNXR94227